Streptomycin biosynthesis in Anaplasma centrale (strain Israel)
Subsystem of Path2Models BMID000000140278, a genome-scale metabolic model of Anaplasma centrale (strain Israel). It holds 1 reaction and 1 gene.
The model assigns no subsystems; reactions are grouped by the KEGG pathway of their KEGG reaction, so a group may be only a fragment of its pathway. Arrows are two-way because the pipeline did not curate directions.

1. 1D-myo-Inositol 3-phosphate phosphohydrolase, EC 3.1.3.25
   H2O + 1D-myo-inositol 3-phosphate(2-) ⇌ myo-inositol + phosphate  (intracellular)
   Genes: ACIS_00829
   KEGG R01187